One subsystem of AGORA2 Staphylococcus aureus subsp aureus VRS3a, a genome-scale metabolic model of Staphylococcus aureus subsp aureus VRS3a, version 2.01: 10 reactions and 4 genes.

1. DCMP Deaminase, EC 3.5.4.12
   dCMP + H2O + H+ ⇌ dUMP + Ammonium  (cytosol)
   Genes: MQE_RS12165

2. 5-Nucleotidase (dUMP), EC 3.1.3.5, 3.1.3.89
   dUMP + H2O → Deoxyuridine + phosphate  (cytosol)
   Genes: MQE_RS18085

3. 5-Nucleotidase (UMP), EC 3.1.3.5
   H2O + UMP → phosphate + Uridine  (cytosol)
   Genes: MQE_RS18085

4. Pyrimidine-Nucleoside Phosphorylase (Uracil), EC 2.4.2.2, 2.4.2.3
   phosphate + Uridine ⇌ alpha-D-Ribose 1-phosphate + uracil  (cytosol)
   Genes: MQE_RS14855

5. pyrimidine nucleoside phosphorylase cytosine, EC 2.4.2.2
   cytosine + alpha-D-Ribose 1-phosphate ⇌ Cytidine + phosphate  (cytosol)
   Genes: MQE_RS14855

6. Cytidine Deaminase, EC 3.5.4.5
   Cytidine + H2O + H+ → Ammonium + Uridine  (cytosol)
   Genes: MQE_RS12065

7. 5-Nucleotidase (dCMP), EC 3.1.3.5, 3.1.3.89
   dCMP + H2O → Deoxycytidine + phosphate  (cytosol)
   Genes: MQE_RS18085

8. Deoxycytidine Deaminase, EC 3.5.4.5
   Deoxycytidine + H2O + H+ → Deoxyuridine + Ammonium  (cytosol)
   Genes: MQE_RS12065

9. 5-Nucleotidase (CMP), EC 3.1.3.5, 3.1.3.91
   CMP + H2O → Cytidine + phosphate  (cytosol)
   Genes: MQE_RS18085

10. 5-Nucleotidase (dTMP), EC 3.1.3.35, 3.1.3.5, 3.1.3.89
   dTMP + H2O → phosphate + Thymidine  (cytosol)
   Genes: MQE_RS18085

Subsystem: Pyrimidine catabolism